Sulfur metabolism in Campylobacter gracilis
Subsystem of 824.5 (emmamglass/PATHGENN), a genome-scale metabolic model of Campylobacter gracilis. It holds 5 reactions and 6 genes.
The model file names no subsystems; reactions are grouped by the subsystem or pathway that their identifiers have in BiGG, VMH, KEGG or MetaCyc, so a group may be only a fragment of its pathway.
Gene identifiers with a prefix, such as mev:Metev_2254, appear to be sequence matches in KEGG and can belong to other species.

1. Phosphoadenylyl-Sulfate Reductase (Thioredoxin), EC 1.8.4.8
   3-phosphoadenylylsulfate + trdrd <-> Adenosine 3-5-bisphosphate + H+ + Sulfite + trdox  (cytosol)
   Genes: mev:Metev_2254

2. dimethyl sulfide:menaquinone oxidoreductase, EC 1.8.5.3
   Methyl sulfide + H2O + mql7 <-> DMSO + Menaquinol  (cytosol)
   Genes: baci:B1NLA3E_19170 or ppr:PBPRB0330

3. 3'-Phospho-5'-Adenylyl Sulfate 3'-Phosphohydrolase, EC 3.1.3.7
   H2O + 3-phosphoadenylylsulfate -> Phosphate + APS  (cytosol)
   Genes: csto:CGC58_10835 or cgra:CGRAC_0119

4. L-Homocysteine Hydrogen-Sulfide-Lyase (Deaminating; 2-Oxobutanoate-Forming), EC 4.4.1.2
   H2O + Homocysteine -> NH3 + H+ + 2-Oxobutyrate + H2S  (cytosol)

5. hydrogen-sulfide:flavocytochrome c oxidoreductase, EC 1.8.2.3
   2 Cytochrome c3+ + H2S <-> S + H+ + 2 Cytochrome c2+  (cytosol)
   Genes: bprc:D521_0590